bin25_SPAdes_re-assembly_contigs.fa_assembly.RAST.mdl (vicru93/Community-scale-metabolic-modelling-in-AD): One carbon pool by folate
Organism: an organism or community that the file does not name
7 reactions and 5 genes.
The model file names no subsystems; reactions are grouped by the subsystem or pathway that their identifiers have in BiGG, VMH, KEGG or MetaCyc, so a group may be only a fragment of its pathway.

reaction | equation | compartment | EC | gene rule | PMID
rxn00910_c0: 5-methyltetrahydrofolate:NADP+ oxidoreductase | NADP + 5-Methyltetrahydrofolate <-> NADPH + H+ + 5-10-Methylenetetrahydrofolate | cytosol | 1.5.1.20 | bin25_SPAdes_re-assembly_contigs.fa_assembly.RAST.CDS.2728 and bin25_SPAdes_re-assembly_contigs.fa_assembly.RAST.CDS.2728_mRNA | -
rxn00907_c0: 5,10-methylenetetrahydrofolate:NADP+ oxidoreductase | NADP + 5-10-Methylenetetrahydrofolate <-> NADPH + 5-10-Methenyltetrahydrofolate | cytosol | 1.5.1.5 | bin25_SPAdes_re-assembly_contigs.fa_assembly.RAST.CDS.2397 | -
rxn01211_c0: 5,10-Methenyltetrahydrofolate 5-hydrolase(decyclizing) | H2O + 5-10-Methenyltetrahydrofolate <-> H+ + 10-Formyltetrahydrofolate | cytosol | 3.5.4.9 | bin25_SPAdes_re-assembly_contigs.fa_assembly.RAST.CDS.2397 | -
rxn04954_c0: 5-methyltetrahydrofolate:NAD+ oxidoreductase | NAD + 5-Methyltetrahydrofolate <-> NADH + H+ + 5-10-Methylenetetrahydrofolate | cytosol | 1.5.1.20 | bin25_SPAdes_re-assembly_contigs.fa_assembly.RAST.CDS.2728 and bin25_SPAdes_re-assembly_contigs.fa_assembly.RAST.CDS.2728_mRNA | -
rxn01602_c0: Dihydrofolate:NADP+ oxidoreductase | Folate + NADPH + H+ -> NADP + Dihydrofolate | cytosol | 1.5.1.3 | - | -
rxn00686_c0: 5,6,7,8-Tetrahydrofolate:NADP+ oxidoreductase | NADPH + H+ + Dihydrofolate -> NADP + Tetrahydrofolate | cytosol | 1.5.1.3 | - | -
rxn00690_c0: Formate:tetrahydrofolate ligase (ADP-forming) | ATP + Formate + Tetrahydrofolate -> ADP + Phosphate + 10-Formyltetrahydrofolate | cytosol | 6.3.4.3 | bin25_SPAdes_re-assembly_contigs.fa_assembly.RAST.CDS.346 and bin25_SPAdes_re-assembly_contigs.fa_assembly.RAST.CDS.346_mRNA | -

Genes: bin25_SPAdes_re-assembly_contigs.fa_assembly.RAST.CDS.2728, bin25_SPAdes_re-assembly_contigs.fa_assembly.RAST.CDS.2728_mRNA, bin25_SPAdes_re-assembly_contigs.fa_assembly.RAST.CDS.2397, bin25_SPAdes_re-assembly_contigs.fa_assembly.RAST.CDS.346, bin25_SPAdes_re-assembly_contigs.fa_assembly.RAST.CDS.346_mRNA